Glycine, serine and threonine metabolism in an organism or community that the file does not name
Subsystem of SRR9220435.asm1 (Gibbons-Lab/2021_microbiome_course_data), a genome-scale metabolic model of an organism or community that the file does not name. It holds 7 reactions and 6 genes.
The model file names no subsystems; reactions are grouped by the subsystem or pathway that their identifiers have in BiGG, VMH, KEGG or MetaCyc, so a group may be only a fragment of its pathway.

1. CHOLD3
   Choline + Nicotinamide adenine dinucleotide phosphate -> Betaine aldehyde + H+ + Nicotinamide adenine dinucleotide phosphate - reduced  (cytosol)
   Genes: k141_154_295 or k141_154_382

2. Betaine-aldehyde dehydrogenase (BETALDHx), EC 1.2.1.8
   Betaine aldehyde + H2O + Nicotinamide adenine dinucleotide -> Glycine betaine + 2 H+ + Nicotinamide adenine dinucleotide - reduced  (cytosol)

3. Glycine-cleavage complex (GCCa), EC 1.4.4.2
   Glycine + H+ + Lipoylprotein S2X -> S Aminomethyldihydrolipoylprotein CH6NS2X + CO2  (cytosol)
   Genes: k141_77_45

4. 2-Oxobutanoate dehydrogenase, cytosolic (OBDHc)
   2-Oxobutanoate + Coenzyme A + Nicotinamide adenine dinucleotide -> CO2 + Nicotinamide adenine dinucleotide - reduced + Propanoyl-CoA  (cytosol)
   Genes: k141_25_532

5. SERDA
   L-Serine -> 2-aminoprop-2-enoate + H2O + H+  (cytosol)
   Genes: k141_25_209

6. APDH
   2-aminoprop-2-enoate + H2O + H+ -> Ammonium + Pyruvate  (cytosol)

7. L-serine ammonia-lyase (SER_AL), EC 4.3.1.15, 4.3.1.17, 4.3.1.19
   L-Serine -> H+ + Ammonia + Pyruvate  (cytosol)
   Genes: k141_103_4

Genes: k141_154_295, k141_154_382, k141_77_45, k141_25_532, k141_25_209, k141_103_4